KBase model GCF_000014705.1: Oxidative Phosphorylation
Organism: Shewanella frigidimarina NCIMB 400
14 reactions and 33 genes.
The model file names no subsystems; reactions are grouped by the subsystem or pathway that their identifiers have in BiGG, VMH, KEGG or MetaCyc, so a group may be only a fragment of its pathway.

reaction | equation | compartment | EC | gene rule | PMID
rxn10118_c0: hydrogenase (ubiquinone-8: 2 protons) | 2 H+ [cytosol] + H2 [cytosol] + Ubiquinone-8 [cytosol] → 2 H+ [extracellular space] + Ubiquinol-8 [cytosol] | several | 1.18.99.1 | SFRI_RS05890 | -
rxn10126_c0: succinate dehyrdogenase | FADH2 + Ubiquinone-8 → FAD + H+ + Ubiquinol-8 | cytosol | - | (sdhA and SFRI_RS02375 and SFRI_RS12055 and SFRI_RS03505 and SFRI_RS03510 and SFRI_RS02380) or sdhC or sdhD | -
rxn10125_c0: NAD(P) transhydrogenase | NADH [cytosol] + NADP [cytosol] + 2 H+ [extracellular space] ⇌ NAD [cytosol] + NADPH [cytosol] + 2 H+ [cytosol] | several | 1.6.1.1 | SFRI_RS16485 and pntB | -
rxn10128_c0: Trimethylamine N-oxide reductase (demethylmenaquinol 8) | H+ [cytosol] + (CH3)3NO [cytosol] + 2-Demethylmenaquinol 8 [extracellular space] ⇌ H2O [cytosol] + (CH3)3N [cytosol] + 2-Demethylmenaquinone 8 [extracellular space] | several | - | (SFRI_RS01430 and torC) or torA | -
rxn09313_c0: Trimethylamine N-oxide reductase (menaquinol 8) | H+ + (CH3)3NO + Menaquinol 8 ⇌ H2O + (CH3)3N + Menaquinone 8 | cytosol | - | SFRI_RS18930 and SFRI_RS16140 and SFRI_RS16145 and SFRI_RS18925 | -
rxn09315_c0: Trimethylamine N-oxide reductase (demethylmenaquinol 8) | H+ + (CH3)3NO + 2-Demethylmenaquinol 8 ⇌ H2O + (CH3)3N + 2-Demethylmenaquinone 8 | cytosol | - | SFRI_RS18930 and SFRI_RS16140 and SFRI_RS16145 and SFRI_RS18925 | -
rxn10127_c0: Trimethylamine N-oxide reductase (menaquinol 8) | H+ [cytosol] + (CH3)3NO [cytosol] + Menaquinol 8 [extracellular space] ⇌ H2O [cytosol] + (CH3)3N [cytosol] + Menaquinone 8 [extracellular space] | several | - | (SFRI_RS01430 and torC) or torA | -
rxn08976_c0: quinone reductase | NADH + H+ + 2-Demethylmenaquinone 8 → NAD + 2-Demethylmenaquinol 8 | cytosol | 1.6.5.2, 1.6.5.3 | SFRI_RS17675 and SFRI_RS14885 | -
rxn08356_c0: Dimethyl sulfoxide reductase (Demethylmenaquinol 8) | DMSO + 2-Demethylmenaquinol 8 ⇌ H2O + Methyl sulfide + 2-Demethylmenaquinone 8 | cytosol | - | SFRI_RS18930 and SFRI_RS16140 and SFRI_RS16145 and SFRI_RS18925 | -
rxn08354_c0: Dimethyl sulfoxide reductase (Menaquinol 8) | DMSO + Menaquinol 8 ⇌ H2O + Methyl sulfide + Menaquinone 8 | cytosol | - | SFRI_RS18930 and SFRI_RS16140 and SFRI_RS16145 and SFRI_RS18925 | -
rxn08971_c0: NADH dehydrogenase (menaquinone-8 & 0 protons) | NADH + H+ + Menaquinone 8 → NAD + Menaquinol 8 | cytosol | 1.6.5.3 | SFRI_RS17675 and SFRI_RS14885 | -
rxn10121_c0: Nitrate reductase (Menaquinol-8) | 2 H+ [cytosol] + Nitrate [cytosol] + Menaquinol 8 [cytosol] ⇌ H2O [cytosol] + 2 H+ [extracellular space] + Nitrite [cytosol] + Menaquinone 8 [cytosol] | several | - | nirB or SFRI_RS07740 or (napA and napA) | -
rxn10806_c0: cytochrome oxidase bd (menaquinol-8: 2 protons) | 0.5 O2 [cytosol] + 2 H+ [cytosol] + Menaquinol 8 [cytosol] → H2O [cytosol] + 2 H+ [extracellular space] + Menaquinone 8 [cytosol] | several | - | SFRI_RS17045 or cyoA or SFRI_RS05890 or petA or cyoC or cydB or sdhC or cyoD or cyoB | -
rxn10120_c0: Nitrate reductase (Ubiquinol-8) | 2 H+ [cytosol] + Nitrate [cytosol] + Ubiquinol-8 [cytosol] → H2O [cytosol] + 2 H+ [extracellular space] + Nitrite [cytosol] + Ubiquinone-8 [cytosol] | several | 1.7.99.4 | SFRI_RS07740 or (napA and napA) or (SFRI_RS02840 and SFRI_RS13090 and SFRI_RS13095) | -